combined_model (LewisLabUCSD/celegans_reconciliation): Histone modification
Organism: an organism or community that the file does not name
11 reactions and 34 genes.

reaction | equation | compartment | EC | gene rule | PMID
S-adenosyl-L-methionine:histone-L-lysine N6-methyltransferase | S-Adenosyl-L-methionine + Histone-L-Lysine => H+ + S-Adenosyl-L-homocysteine + Histone N6-methyl-L-lysine | cytosol | - | (set-16 or lin-59 or (met-1 or set-12) or set-2 or met-2 or set-11 or mes-2 or set-23 or (dot-1.1 or dot-1.2 or dot-1.3 or dot-1.4 or dot-1.5) or set-4 or set-1) or (set-13 or set-15 or set-21 or set-32 or set-33 or set-6) | -
S-adenosyl-L-methionine:histone-L-lysine N6-methyltransferase (acting on monomethylated residues) | S-Adenosyl-L-methionine + Histone N6-methyl-L-lysine => H+ + S-Adenosyl-L-homocysteine + Histone N6,N6-dimethyl-L-lysine | cytosol | - | (set-16 or lin-59 or (met-1 or set-12) or set-2 or met-2 or set-11 or mes-2 or set-23 or (dot-1.1 or dot-1.2 or dot-1.3 or dot-1.4 or dot-1.5) or set-4 or set-1) or (set-13 or set-15 or set-21 or set-32 or set-33 or set-6) | -
S-adenosyl-L-methionine:histone-L-lysine N6-methyltransferase (acting on dimethylated residues) | S-Adenosyl-L-methionine + Histone N6,N6-dimethyl-L-lysine => H+ + S-Adenosyl-L-homocysteine + Histone N6,N6,N6-trimethyl-L-lysine | cytosol | - | (set-16 or lin-59 or (met-1 or set-12) or set-2 or met-2 or set-11 or mes-2 or set-23 or (dot-1.1 or dot-1.2 or dot-1.3 or dot-1.4 or dot-1.5) or set-4 or set-1) or (set-13 or set-15 or set-21 or set-32 or set-33 or set-6) | -
Protein N6,N6,N6-trimethyl-L-lysine demand | Histone N6,N6,N6-trimethyl-L-lysine => | cytosol | - | NA | -
protein-N6,N6-dimethyl-L-lysine,2-oxoglutarate:oxygen oxidoreductase | 2-Oxoglutarate + O2 + Histone N6,N6-dimethyl-L-lysine => CO2 + Histone N6-methyl-L-lysine + Succinate + Formaldehyde | cytosol | - | jhdm-1 | -
protein-N6-methyl-L-lysine,2-oxoglutarate:oxygen oxidoreductase | 2-Oxoglutarate + O2 + Histone N6-methyl-L-lysine => CO2 + Histone-L-Lysine + Succinate + Formaldehyde | cytosol | - | jhdm-1 | -
Acetyl-CoA:histone acetyltransferase | Acetyl-CoA + Histone-L-Lysine <=> H+ + CoA + Histone N6-acetyl-L-lysine | cytosol | - | ((C49F5.5 or cbp-1) or lsy-12 or mys-1 or oga-1 or hat-1 or elpc-3 or mys-2 or pcaf-1) or mys-4 | -
acetylhistone sink | Histone N6-acetyl-L-lysine => | cytosol | - | NA | -
non-methylated histone sink | Histone-L-Lysine => | cytosol | - | NA | -
methylated histone sink | Histone N6-methyl-L-lysine => | cytosol | - | NA | -
Protein N6,N6-dimethyl-L-lysine sink | Histone N6,N6-dimethyl-L-lysine => | cytosol | - | NA | -